Cardiolipin Biosynthesis CL(18:2(9Z,11Z)/16:0/18:2(9Z,12Z)/18:2(9Z,11Z)) (PW299618)

Organism: Mus musculus
Category: Metabolic
Propagated by homology from PW218130

Description:
Cardiolipin (CL) is an important component of the inner mitochondrial membrane where it constitutes about 20% of the total lipid composition. It is essential for the optimal function of numerous enzymes that are involved in mitochondrial energy metabolism (Wikipedia). Cardiolipin biosynthesis occurs mainly in the mitochondria, but there also exists an alternative synthesis route for CDP-diacylglycerol that takes place in the endoplasmic reticulum. This second route may supplement this pathway. All membrane-localized enzymes are coloured dark green in the image. First, dihydroxyacetone phosphate (or glycerone phosphate) from glycolysis is used by the cytosolic enzyme glycerol-3-phosphate dehydrogenase [NAD(+)] to synthesize sn-glycerol 3-phosphate. Second, the mitochondrial outer membrane enzyme glycerol-3-phosphate acyltransferase esterifies an acyl-group to the sn-1 position of sn-glycerol 3-phosphate to form 1-acyl-sn-glycerol 3-phosphate (lysophosphatidic acid or LPA). Third, the enzyme 1-acyl-sn-glycerol-3-phosphate acyltransferase converts LPA into phosphatidic acid (PA or 1,2-diacyl-sn-glycerol 3-phosphate) by esterifying an acyl-group to the sn-2 position of the glycerol backbone. PA is then transferred to the inner mitochondrial membrane to continue cardiolipin synthesis. Fourth, magnesium-dependent phosphatidate cytidylyltransferase catalyzes the conversion of PA into CDP-diacylglycerol. Fifth, CDP-diacylglycerol--glycerol-3-phosphate 3-phosphatidyltransferase synthesizes phosphatidylglycerophosphate (PGP). Sixth, phosphatidylglycerophosphatase and protein-tyrosine phosphatase dephosphorylates PGP to form phosphatidylglycerol (PG). Last, cardiolipin synthase catalyzes the synthesis of cardiolipin by transferring a phosphatidyl group from a second CDP-diacylglycerol to PG. It requires a divalent metal cation cofactor.

Reactions among these elements:
1. Dihydroxyacetone phosphate + NADH => Glycerol 3-phosphate + NAD; catalysed by Glycerol-3-phosphate dehydrogenase [NAD(+)], cytoplasmic (Gpd1)

Proteins:
Glycerol-3-phosphate dehydrogenase [NAD(+)], cytoplasmic (Gpd1, P13707); Glycerol-3-phosphate dehydrogenase [NAD(+)], cytoplasmic (Gpd1, Q5DTS5); 1-Acyl-sn-glycerol-3-phosphate acyltransferase epsilon (Agpat5, Q9D1E8); 1-acyl-sn-glycerol-3-phosphate acyltransferase epsilon (Agpat5, Q8CGN6); Phosphatidate cytidylyltransferase 2 (Cds2, Q99L43); Phosphatidate cytidylyltransferase 2 (Cds2, Q6NSU1); CDP-diacylglycerol--glycerol-3-phosphate 3-phosphatidyltransferase, mitochondrial (Pgs1, Q8BHF7); CDP-diacylglycerol--glycerol-3-phosphate 3-phosphatidyltransferase, mitochondrial (Pgs1, Q8R4R7); Phosphatidylglycerophosphatase and protein-tyrosine phosphatase 1 (Ptpmt1, Q66GT5); Phosphatidylglycerophosphatase and protein-tyrosine phosphatase 1 (Ptpmt1, Q9D622); Glycerol-3-phosphate acyltransferase; Cardiolipin synthase

Genes in the diagram:
Gpam, Crls1

Metabolites:
(9Z,11Z)-Octadecadienoyl-CoA; Coenzyme A; Cytidine monophosphate; Cytidine triphosphate; Dihydroxyacetone phosphate; Glycerol 3-phosphate; Hydrogen Ion; NAD; NADH; PG(16:0/16:0); Phosphate; Pyrophosphate; Water